One subsystem of Bifidobacterium angulatum DSM 20098 (cgj-tang/MAMBO_MCMC_run), a genome-scale metabolic model of Bifidobacterium angulatum DSM 20098 = JCM 7096: 3 reactions and 3 genes.
The model file names no subsystems; reactions are grouped by the subsystem or pathway that their identifiers have in BiGG, VMH, KEGG or MetaCyc, so a group may be only a fragment of its pathway.

1. 4-amino-5-hydroxymethyl-2-methylpyrimidine synthetase
   5-amino-1-(5-phospho-D-ribosyl)imidazole + H2O → 4-Amino-5-hydroxymethyl-2-methylpyrimidine + glycolaldehyde + 0.5 O2 + phosphate  (cytosol)
   Genes: 0000000.0.peg.662 [g47]

2. Thiamin pyrophosphokinase (EC 2.7.6.2), EC 4.2.3.1
   ATP + Thiamin → AMP + H+ + Thiamine diphosphate  (cytosol)
   Genes: 0000000.0.peg.705 [g425]

3. thiaminase, EC 3.5.99.2
   H2O + Thiamin → 4-Amino-5-hydroxymethyl-2-methylpyrimidine + 4-Methyl-5-(2-hydroxyethyl)-thiazole + H+  (cytosol)
   Genes: 0000000.0.peg.1226 [g427]

Subsystem: Thiamine metabolism